One subsystem of m9-EX_glc__D_e10.0-EX_thr__L_e6.67Context_Model (extrevaro/e-merlin), a genome-scale metabolic model of Escherichia coli str. K-12 substr. MG1655: 164 reactions and 155 genes.
The model file names no subsystems; reactions are grouped by the subsystem or pathway that their identifiers have in BiGG, VMH, KEGG or MetaCyc, so a group may be only a fragment of its pathway.

reaction | equation | compartment | EC | gene rule | PMID
Acyl-carrier protein synthase | Apoprotein + CoA -> Acyl carrier protein + H+ + Adenosine 3',5'-bisphosphate | cytosol | 2.7.8.7 | acpS or acpT | -
4-amino-4-deoxychorismate synthase | Chorismate + L-Glutamine -> 4-amino-4-deoxychorismate + L-Glutamate | cytosol | 2.6.1.85 | pabB and pabA | -
4-aminobenzoate synthase | 4-amino-4-deoxychorismate -> 4-Aminobenzoate + H+ + Pyruvate | cytosol | 4.1.3.38 | pabC | -
Dihydropteroate synthase | 4-Aminobenzoate + 6-hydroxymethyl-dihydropterin pyrophosphate -> Dihydropteroate + Diphosphate | cytosol | 2.5.1.15 | folP | -
Dihydrofolate synthase | ATP C10H12N5O13P3 + Dihydropteroate + L-Glutamate -> ADP C10H12N5O10P2 + 7,8-Dihydrofolate + H+ + Phosphate | cytosol | 6.3.2.12, 6.3.2.17 | folC | -
Dihydrofolate reductase | 7,8-Dihydrofolate + H+ + NADPH <-> NADP+ + 5,6,7,8-Tetrahydrofolate | cytosol | 1.5.1.3 | folA or folM | -
1-deoxy-D-xylulose 5-phosphate synthase | Glyceraldehyde 3-phosphate + H+ + Pyruvate -> CO2 + 1-deoxy-D-xylulose 5-phosphate | cytosol | 2.2.1.7 | dxs | -
1-deoxy-D-xylulose reductoisomerase | 1-deoxy-D-xylulose 5-phosphate + H+ + NADPH -> 2-C-methyl-D-erythritol 4-phosphate + NADP+ | cytosol | 1.1.1.267 | dxr | -
2-C-methyl-D-erythritol 4-phosphate cytidylyltransferase | 2-C-methyl-D-erythritol 4-phosphate + CTP C9H12N3O14P3 + H+ -> 4-(cytidine 5'-diphospho)-2-C-methyl-D-erythritol + Diphosphate | cytosol | 2.7.7.60 | ispD | -
4-(cytidine 5'-diphospho)-2-C-methyl-D-erythritol kinase | 4-(cytidine 5'-diphospho)-2-C-methyl-D-erythritol + ATP C10H12N5O13P3 -> 2-phospho-4-(cytidine 5'-diphospho)-2-C-methyl-D-erythritol + ADP C10H12N5O10P2 + H+ | cytosol | 2.7.1.148 | ispE | -
2-C-methyl-D-erythritol 2,4-cyclodiphosphate synthase | 2-phospho-4-(cytidine 5'-diphospho)-2-C-methyl-D-erythritol -> 2-C-methyl-D-erythritol 2,4-cyclodiphosphate + CMP C9H12N3O8P | cytosol | 4.6.1.12 | ispF | -
2C-methyl-D-erythritol 2,4 cyclodiphosphate dehydratase | 2-C-methyl-D-erythritol 2,4-cyclodiphosphate + 2 Flavodoxin reduced + H+ -> 2 Flavodoxin semi oxidized + 1-hydroxy-2-methyl-2-(E)-butenyl 4-diphosphate + H2O | cytosol | - | (fldA and ispG) or (ispG and fldB) | -
1-hydroxy-2-methyl-2-(E)-butenyl 4-diphosphate reductase (dmpp) | 1-hydroxy-2-methyl-2-(E)-butenyl 4-diphosphate + H+ + NADH -> Dimethylallyl diphosphate + H2O + NAD+ | cytosol | 1.17.1.2 | ispH | -
Dimethylallyltranstransferase | Dimethylallyl diphosphate + Isopentenyl diphosphate -> Geranyl diphosphate + Diphosphate | cytosol | 2.5.1.1 | ispA | -
Geranyltranstransferase | Geranyl diphosphate + Isopentenyl diphosphate -> Farnesyl diphosphate + Diphosphate | cytosol | 2.5.1.10 | ispA | -
Heme O synthase | Farnesyl diphosphate + H2O + Protoheme C34H30FeN4O4 -> Heme O C49H56FeN4O5 + Diphosphate | cytosol | 2.5.1.- | cyoE | -
Octaprenyl pyrophosphate synthase | Farnesyl diphosphate + 5 Isopentenyl diphosphate -> All-trans-Octaprenyl diphosphate + 5 Diphosphate | cytosol | 2.5.1.90 | ispB | -
1,4-dihydroxy-2-naphthoate octaprenyltransferase | 1,4-Dihydroxy-2-naphthoate + H+ + All-trans-Octaprenyl diphosphate -> 2-Demethylmenaquinol 8 + CO2 + Diphosphate | cytosol | 2.5.1.74 | menA | -
S-adenosylmethione:2-demthylmenaquinole methyltransferase (menaquinone 8) | 2-Demethylmenaquinol 8 + S-Adenosyl-L-methionine -> S-Adenosyl-L-homocysteine + H+ + Menaquinol 8 | cytosol | 2.1.1.163 | ubiE | -
Hydroxybenzoate octaprenyltransferase | 4-Hydroxybenzoate + All-trans-Octaprenyl diphosphate -> 3-Octaprenyl-4-hydroxybenzoate + Diphosphate | cytosol | 2.5.1.39 | ubiA | -
Octaprenyl-hydroxybenzoate decarboxylase | 3-Octaprenyl-4-hydroxybenzoate + H+ -> 2-Octaprenylphenol + CO2 | cytosol | 4.1.1.98 | ubiX and ubiD | -
2-Octaprenylphenol hydroxylase | 2-Octaprenylphenol + 0.5 O2 -> 2-Octaprenyl-6-hydroxyphenol | cytosol | - | ubiB | -
2-octaprenyl-6-hydroxyphenol methylase | 2-Octaprenyl-6-hydroxyphenol + S-Adenosyl-L-methionine -> 2-Octaprenyl-6-methoxyphenol + S-Adenosyl-L-homocysteine + H+ | cytosol | 2.1.1.222 | ubiG | -
2-octaprenyl-6-methoxyphenol hydroxylase | 2-Octaprenyl-6-methoxyphenol + 0.5 O2 -> 2-Octaprenyl-6-methoxy-1,4-benzoquinol | cytosol | - | ubiH | -
2-Octaprenyl-6-methoxy-benzoquinol methylase | 2-Octaprenyl-6-methoxy-1,4-benzoquinol + S-Adenosyl-L-methionine -> 2-Octaprenyl-3-methyl-6-methoxy- 1,4-benzoquinol + S-Adenosyl-L-homocysteine + H+ | cytosol | 2.1.1.201 | ubiE | -
2-Octaprenyl-3-methyl-6-methoxy-1,4-benzoquinol hydroxylase | 2-Octaprenyl-3-methyl-6-methoxy- 1,4-benzoquinol + 0.5 O2 -> 2-Octaprenyl-3-methyl-5-hydroxy-6-methoxy-1,4-benzoquinol | cytosol | - | ubiF | -
3-Dimethylubiquinonol 3-methyltransferase | 2-Octaprenyl-3-methyl-5-hydroxy-6-methoxy-1,4-benzoquinol + S-Adenosyl-L-methionine -> S-Adenosyl-L-homocysteine + H+ + Ubiquinol-8 | cytosol | 2.1.1.64 | ubiG | -
Undecaprenyl diphosphate synthase | Farnesyl diphosphate + 8 Isopentenyl diphosphate -> 8 Diphosphate + Undecaprenyl diphosphate | cytosol | 2.5.1, 2.5.1.31, 2.5.1. | ispU | -
Isopentenyl-diphosphate D-isomerase | Isopentenyl diphosphate <-> Dimethylallyl diphosphate | cytosol | 5.3.3.2 | idi | -
1-hydroxy-2-methyl-2-(E)-butenyl 4-diphosphate reductase (ipdp) | 1-hydroxy-2-methyl-2-(E)-butenyl 4-diphosphate + H+ + NADH -> H2O + Isopentenyl diphosphate + NAD+ | cytosol | 1.17.1.2 | ispH | -
Pyridoxine 5'-phosphate synthase | 1-deoxy-D-xylulose 5-phosphate + NAD+ + O-Phospho-4-hydroxy-L-threonine -> CO2 + 2 H2O + H+ + NADH + Pyridoxine 5'-phosphate + Phosphate | cytosol | - | pdxA and pdxJ | -
Pyridoxine 5'-phosphate oxidase (anaerboic | NAD+ + Pyridoxine 5'-phosphate -> H+ + NADH + Pyridoxal 5'-phosphate | cytosol | - | - | -
Pyridoxal 5-phosphate phosphatase | H2O + Pyridoxal 5'-phosphate -> Phosphate + Pyridoxal | cytosol | 3.1.3.74 | cof or ybhA or yigL | -
Pyridoxal kinase | ATP C10H12N5O13P3 + Pyridoxal -> ADP C10H12N5O10P2 + H+ + Pyridoxal 5'-phosphate | cytosol | 2.7.1.35 | pdxY or pdxK | -
Thiazole phosphate synthesis | ATP C10H12N5O13P3 + Dehydroglycine + 1-deoxy-D-xylulose 5-phosphate + H+ + IscS with bound sulfur + NADPH -> 4-Methyl-5-(2-phosphoethyl)-thiazole + AMP C10H12N5O7P + CO2 + 2 H2O + IscS sulfur acceptor protein + NADP+ + Diphosphate | cytosol | - | thiI and iscS and thiH and thiF and thiS | -
Thiamine-phosphate diphosphorylase | 2-Methyl-4-amino-5-hydroxymethylpyrimidine diphosphate + 4-Methyl-5-(2-phosphoethyl)-thiazole + H+ -> Diphosphate + Thiamin monophosphate | cytosol | 2.5.1.3 | thiE | -
Thiamine-phosphate kinase | ATP C10H12N5O13P3 + Thiamin monophosphate -> ADP C10H12N5O10P2 + Thiamine diphosphate | cytosol | 2.7.4.16 | thiL | -
ISC Cysteine desulfuration | L-Cysteine + IscS sulfur acceptor protein -> L-Alanine + IscS with bound sulfur | cytosol | - | iscS | -
8-amino-7-oxononanoate synthase | L-Alanine + Pimeloyl-[acyl-carrier protein] -> 8-Amino-7-oxononanoate + Acyl carrier protein + CO2 | cytosol | 2.3.1.47 | bioF | -
Adenosylmethionine-8-amino-7-oxononanoate transaminase | 8-Amino-7-oxononanoate + S-Adenosyl-L-methionine <-> S-Adenosyl-4-methylthio-2-oxobutanoate + 7,8-Diaminononanoate | cytosol | 2.6.1.62 | bioA | -
Dethiobiotin synthase | ATP C10H12N5O13P3 + CO2 + 7,8-Diaminononanoate -> ADP C10H12N5O10P2 + Dethiobiotin + 3 H+ + Phosphate | cytosol | 6.3.3.3 | bioD | -
Biotin synthase | [2Fe-2S] iron-sulfur cluster + S-Adenosyl-L-methionine + Dethiobiotin -> [2Fe-1S] desulfurated iron-sulfur cluster + Biotin + 5'-Deoxyadenosine + H+ + L-Methionine | cytosol | - | bioB | -
SUF [2Fe-2S] regeneration | [2Fe-1S] desulfurated iron-sulfur cluster + ATP C10H12N5O13P3 + H2O + SufBCD scaffold complex + SufSE with bound sulfur -> ADP C10H12N5O10P2 + 5 H+ + Phosphate + SufBCD with bound [2Fe-2S] cluster + SufSE sulfur acceptor complex | cytosol | - | sufE and sufS and sufD and sufC and sufB | -
SUF [2Fe-2S] Synthesis II | ATP C10H12N5O13P3 + FADH2 + 2 Fe2+ + H2O + SufBCD with bound [2Fe-2S] cluster + 2 SufSE with bound sulfur -> ADP C10H12N5O10P2 + FAD + 7 H+ + Phosphate + SufBCD with two bound [2Fe-2S] clusters + 2 SufSE sulfur acceptor complex | cytosol | - | sufE and sufS and sufD and sufC and sufB and cyaY | -
SUF [4Fe-4S] Reduction | FADH2 + 2 H+ + SufBCD with two bound [2Fe-2S] clusters -> FAD + SufBCD with bound [4Fe-4S] cluster | cytosol | - | sufD and sufC and sufB | -
SUF [4Fe-4S] Transfer | 4 H+ + SufBCD with bound [4Fe-4S] cluster -> [4Fe-4S] iron-sulfur cluster + SufBCD scaffold complex | cytosol | - | sufD and sufC and sufB and sufA | -
Iron-sulfur cluster damage (peroxide, spontaneous) | 2 [4Fe-4S] iron-sulfur cluster + Hydrogen peroxide + 2 H+ -> 2 [3Fe-4S] damaged iron-sulfur cluster + 2 Iron (Fe3+) + 2 H2O | cytosol | - | none (spontaneous) | -
Iron-sulfur cluster repair | [3Fe-4S] damaged iron-sulfur cluster + Fe2+ -> [4Fe-4S] iron-sulfur cluster | cytosol | - | ytfE | -
Lipoate synthase | [4Fe-4S] iron-sulfur cluster + 2 S-Adenosyl-L-methionine + H+ + NAD+ + Octanoate (protein bound) -> [2Fe-2S] iron-sulfur cluster + 2 5'-Deoxyadenosine + 2 Fe2+ + Lipoate (protein bound) + 2 L-Methionine + NADH | cytosol | - | lipA | -
5'-deoxyadenosine nuclosidase | 5'-Deoxyadenosine + H2O -> 5'-deoxyribose + Adenine | cytosol | - | mtn | -
Ferrochelatase | Fe2+ + Protoporphyrin -> 2 H+ + Protoheme C34H30FeN4O4 | cytosol | 4.99.1.1 | hemH | -
SUF [2Fe-2S] Synthesis | ATP C10H12N5O13P3 + FADH2 + 2 Fe2+ + H2O + SufBCD scaffold complex + 2 SufSE with bound sulfur -> ADP C10H12N5O10P2 + FAD + 7 H+ + Phosphate + SufBCD with bound [2Fe-2S] cluster + 2 SufSE sulfur acceptor complex | cytosol | - | sufE and sufS and sufD and sufC and sufB and cyaY | -
SUF [2Fe-2S] Transfer | 4 H+ + SufBCD with bound [2Fe-2S] cluster -> [2Fe-2S] iron-sulfur cluster + SufBCD scaffold complex | cytosol | - | sufD and sufC and sufB and sufA | -
SUF Cysteine desulfuration | L-Cysteine + SufSE sulfur acceptor complex -> L-Alanine + SufSE with bound sulfur | cytosol | - | sufE and sufS | -
Sirohydrochlorin ferrochelatase | Fe2+ + Sirohydrochlorin -> 3 H+ + Siroheme C42H36FeN4O16 | cytosol | 4.99.1.4 | cysG | -
MoaD sulfuration (nadh, assumed) | IscS with bound sulfur + MoaD Protein with bound AMP + NADH -> AMP C10H12N5O7P + IscS sulfur acceptor protein + MoaD Protein with thiocarboxylate + NAD+ | cytosol | - | moaD and iscS | -
Molybdopterin synthase | Cyclic pyranopterin monophosphate + Copper + 2 MoaD Protein with thiocarboxylate -> 5 H+ + 2 MoaD Protein with carboxylate + Molybdopterin | cytosol | - | moaD and moaE | -
Molybdopterin synthase sulfurylase | ATP C10H12N5O13P3 + H+ + MoaD Protein with carboxylate -> MoaD Protein with bound AMP + Diphosphate | cytosol | - | moeB | -
Molybdopterin adenylyltransferase | ATP C10H12N5O13P3 + H+ + Molybdopterin -> Adenylated molybdopterin + Diphosphate | cytosol | 2.7.7.75 | mog | -
Bis-molybdenum cofactor synthase | Molybdenum cofactor + Adenylated molybdopterin -> AMP C10H12N5O7P + Bis-molybdenum cofactor + Copper | cytosol | - | moeA | -
Bis-molybdopterin guanine dinucleotide synthase (single GDP) | Bis-molybdenum cofactor + GTP C10H12N5O14P3 + H+ -> Bis-molybdopterin mono-guanine dinucleotide + Diphosphate | cytosol | - | mobA or (mobB and mobA) | -
Bis-molybdopterin guanine dinucleotide synthase | Bis-molybdopterin mono-guanine dinucleotide + GTP C10H12N5O14P3 + H+ -> Bis-molybdopterin guanine dinucleotide + Diphosphate | cytosol | - | mobA or (mobB and mobA) | -
Molybdenum cofactor synthase | 2 H+ + Molybdate + Adenylated molybdopterin -> AMP C10H12N5O7P + Copper + H2O + Molybdenum cofactor | cytosol | - | moeA | -
Molybdopterin cytidine dinucleotide synthase | CTP C9H12N3O14P3 + H+ + Molybdenum cofactor -> Molybdopterin cytosine dinucleotide + Diphosphate | cytosol | - | mocA | -
Molybdopterin guanine dinucleotide synthase | GTP C10H12N5O14P3 + H+ + Molybdenum cofactor -> Molybdopterin guanine dinucleotide + Diphosphate | cytosol | - | mobA or (mobB and mobA) | -
Gamma-glutamylcysteine synthetase | ATP C10H12N5O13P3 + L-Cysteine + L-Glutamate -> ADP C10H12N5O10P2 + Gamma-L-Glutamyl-L-cysteine + H+ + Phosphate | cytosol | 6.3.2.2 | gshA | -
Glutathione synthetase | ATP C10H12N5O13P3 + Gamma-L-Glutamyl-L-cysteine + Glycine -> ADP C10H12N5O10P2 + Reduced glutathione + H+ + Phosphate | cytosol | 6.3.2.3 | gshB | -
Glutathione oxidoreductase | Oxidized glutathione + H+ + NADPH <-> 2 Reduced glutathione + NADP+ | cytosol | 1.8.1.7 | gor | -
Glutamyl-tRNA synthetase | ATP C10H12N5O13P3 + L-Glutamate + TRNA (Glu) -> AMP C10H12N5O7P + L-Glutamyl-tRNA(Glu) + Diphosphate | cytosol | 6.1.1, 6.1.1.17, 6.1.1.24 | gltX | -
Glutamyl-tRNA reductase | L-Glutamyl-tRNA(Glu) + H+ + NADPH -> L-Glutamate 1-semialdehyde + NADP+ + TRNA (Glu) | cytosol | 1.2.1.70 | hemA | -
Glutamate-1-semialdehyde aminotransferase | L-Glutamate 1-semialdehyde <-> 5-Amino-4-oxopentanoate | cytosol | 5.4.3.8 | hemL | -
Porphobilinogen synthase | 2 5-Amino-4-oxopentanoate -> 2 H2O + H+ + Porphobilinogen | cytosol | 4.2.1.24 | hemB | -
Hydroxymethylbilane synthase | H2O + 4 Porphobilinogen -> Hydroxymethylbilane + 4 Ammonium | cytosol | 2.5.1.61, 4.3.1.8 | hemC | -
Uroporphyrinogen-III synthase | Hydroxymethylbilane -> H2O + Uroporphyrinogen III | cytosol | 4.2.1.75 | hemD | -
Uroporphyrinogen methyltransferase | 2 S-Adenosyl-L-methionine + Uroporphyrinogen III -> 2 S-Adenosyl-L-homocysteine + Dihydrosirohydrochlorin + H+ | cytosol | 2.1.1.107 | cysG or hemX | -
Sirohydrochlorin dehydrogenase (NAD) | Dihydrosirohydrochlorin + NAD+ -> H+ + NADH + Sirohydrochlorin | cytosol | 1.3.1.76 | cysG | -
Uroporphyrinogen decarboxylase (uroporphyrinogen III) | 4 H+ + Uroporphyrinogen III -> 4 CO2 + Coproporphyrinogen III | cytosol | 4.1.1.37 | hemE | -
Coproporphyrinogen oxidase (O2 required) | Coproporphyrinogen III + 2 H+ + O2 -> 2 CO2 + 2 H2O + Protoporphyrinogen IX | cytosol | 1.3.3.3 | hemF | -
Protoporphyrinogen oxidase (aerobic) | 1.5 O2 + Protoporphyrinogen IX -> 3 H2O + Protoporphyrin | cytosol | 1.3.3.4 | hemG | -
Oxygen Independent coproporphyrinogen-III oxidase | 2 S-Adenosyl-L-methionine + Coproporphyrinogen III -> 2 CO2 + 2 5'-Deoxyadenosine + 2 L-Methionine + Protoporphyrinogen IX | cytosol | 1.3.98.3, 1.3.99.22 | hemN | -
O-Phospho-4-hydroxy-L-threonine:2-oxoglutarate aminotransferase | L-Glutamate + 2-Oxo-3-hydroxy-4-phosphobutanoate <-> 2-Oxoglutarate + O-Phospho-4-hydroxy-L-threonine | cytosol | 2.6.1.52 | serC | -
2-succinyl-5-enolpyruvyl-6-hydroxy-3-cyclohexene-1-carboxylate synthase | 2-Oxoglutarate + H+ + Isochorismate -> 2-succinyl-5-enolpyruvyl-6-hydroxy-3-cyclohexene-1-carboxylate + CO2 | cytosol | 2.2.1.9 | menD | -
2-succinyl-6-hydroxy-2,4-cyclohexadiene 1-carboxylate synthase | 2-succinyl-5-enolpyruvyl-6-hydroxy-3-cyclohexene-1-carboxylate -> 2-Succinyl-6-hydroxy-2,4-cyclohexadiene-1-carboxylate + Pyruvate | cytosol | 4.2.99.20 | menH | -
O-succinylbenzoate-CoA synthase | 2-Succinyl-6-hydroxy-2,4-cyclohexadiene-1-carboxylate -> H2O + O-Succinylbenzoate | cytosol | 4.2.1.113 | menC | -
O-succinylbenzoate-CoA ligase | ATP C10H12N5O13P3 + CoA + O-Succinylbenzoate -> AMP C10H12N5O7P + Diphosphate + O-Succinylbenzoyl-CoA | cytosol | 6.2.1.26 | menE | -
1,4-dihydroxy-2-napthoyl-CoA synthase | H+ + O-Succinylbenzoyl-CoA -> 1,4-dihydroxy-2-napthoyl-CoA + H2O | cytosol | - | menB | -
1,4-dihydroxy-2-napthoyl-CoA thioesterase | 1,4-dihydroxy-2-napthoyl-CoA + H2O -> CoA + 1,4-Dihydroxy-2-naphthoate + H+ | cytosol | - | ybgC | -
4-amino-2-methyl-5-phosphomethylpyrimidine synthetase | 5-amino-1-(5-phospho-D-ribosyl)imidazole + H2O + NAD+ -> 4-Amino-2-methyl-5-phosphomethylpyrimidine + 2 Formate + 3 H+ + NADH | cytosol | - | thiC | -
Phosphomethylpyrimidine kinase | 4-Amino-2-methyl-5-phosphomethylpyrimidine + ATP C10H12N5O13P3 -> 2-Methyl-4-amino-5-hydroxymethylpyrimidine diphosphate + ADP C10H12N5O10P2 | cytosol | 2.7.4.7 | thiD | -
2-Methyl-4-amino-5-hydroxymethylpyrimidine diphosphatase | 2-Methyl-4-amino-5-hydroxymethylpyrimidine diphosphate + H2O -> 4-Amino-2-methyl-5-phosphomethylpyrimidine + H+ + Phosphate | cytosol | - | cof or nudJ | -
Aspartate 1-decarboxylase | L-Aspartate + H+ -> Beta-Alanine + CO2 | cytosol | 4.1.1.11, 4.1.1.15 | panD | -
Pantothenate synthase | Beta-Alanine + ATP C10H12N5O13P3 + (R)-Pantoate -> AMP C10H12N5O7P + H+ + (R)-Pantothenate + Diphosphate | cytosol | 6.3.2.1 | panC | -
Pantothenate kinase | ATP C10H12N5O13P3 + (R)-Pantothenate -> D-4'-Phosphopantothenate + ADP C10H12N5O10P2 + H+ | cytosol | 2.7.1.33 | coaA | -
Phosphopantothenate-cysteine ligase | D-4'-Phosphopantothenate + CTP C9H12N3O14P3 + L-Cysteine -> N-((R)-4-Phosphopantothenoyl)-L-cysteine + CMP C9H12N3O8P + H+ + Diphosphate | cytosol | 6.3.2.5 | dfp | -
Phosphopantothenoylcysteine decarboxylase | N-((R)-4-Phosphopantothenoyl)-L-cysteine + H+ -> CO2 + Pantetheine 4'-phosphate | cytosol | 4.1.1.36 | dfp | -
Pantetheine-phosphate adenylyltransferase | ATP C10H12N5O13P3 + H+ + Pantetheine 4'-phosphate -> Dephospho-CoA + Diphosphate | cytosol | 2.7.7.3 | coaD | -
Dephospho-CoA kinase | ATP C10H12N5O13P3 + Dephospho-CoA -> ADP C10H12N5O10P2 + CoA + H+ | cytosol | 2.7.1.24 | coaE | -
Triphosphoribosyl-dephospho-CoA synthase | ATP C10H12N5O13P3 + Dephospho-CoA -> 2'-(5''-triphosphoribosyl)-3'-dephospho-CoA + Adenine | cytosol | 2.4.2.52 | citG | -
L-aspartate oxidase | L-Aspartate + Ubiquinone-8 -> H+ + Iminoaspartate + Ubiquinol-8 | cytosol | - | nadB | -
Quinolinate synthase | Dihydroxyacetone phosphate + Iminoaspartate -> 2 H2O + Phosphate + Quinolinate | cytosol | 2.5.1.72 | nadA | -
Nicotinate-nucleotide diphosphorylase (carboxylating) | 2 H+ + 5-Phospho-alpha-D-ribose 1-diphosphate + Quinolinate -> CO2 + Nicotinate D-ribonucleotide + Diphosphate | cytosol | 2.4.2.19 | nadC | -
L-aspartate oxidase | L-Aspartate + Menaquinone 8 -> H+ + Iminoaspartate + Menaquinol 8 | cytosol | - | nadB | -
L-aspartate oxidase | L-Aspartate + Fumarate -> H+ + Iminoaspartate + Succinate | cytosol | 1.5.99 | nadB | -
L-aspartate oxidase | L-Aspartate + O2 -> Hydrogen peroxide + H+ + Iminoaspartate | cytosol | 1.4.3.16 | nadB | -
Cob(I)alamin adenosyltransferase | ATP C10H12N5O13P3 + Cob(I)alamin + H+ <-> Adenosylcobalamin + Inorganic triphosphate | cytosol | 2.5.1.17 | btuR | -
Biotin sulfoxide reductase | D-biotin d-sulfoxide + H+ + NADH -> Biotin + H2O + NAD+ | cytosol | - | bisC | -
Biotin sulfoxide reductase | D-biotin d-sulfoxide + H+ + NADPH -> Biotin + H2O + NADP+ | cytosol | 1.-.-.- | bisC | -
Tungsten bispterin guanine dinucleotide synthase (single GDP) | Tungsten bispterin cofactor + GTP C10H12N5O14P3 + H+ -> Tungsten bispterin cofactor mono-guanine dinucleotide + Diphosphate | cytosol | - | mobA or (mobB and mobA) | -
Tungsten bispterin guanine dinucleotide synthase | Tungsten bispterin cofactor mono-guanine dinucleotide + GTP C10H12N5O14P3 + H+ -> Tungsten bispterin cofactor guanine dinucleotide + Diphosphate | cytosol | - | mobA or (mobB and mobA) | -
Chorismate pyruvate lyase | Chorismate -> 4-Hydroxybenzoate + Pyruvate | cytosol | 4.1.3.40 | ubiC | -
Cyclic pyranopterin monophosphate synthase | GTP C10H12N5O14P3 + H2O -> Cyclic pyranopterin monophosphate + Diphosphate | cytosol | 4.1.99.18 | moaA and moaC | -
3,4-Dihydroxy-2-butanone-4-phosphate synthase | D-Ribulose 5-phosphate -> 3,4-dihydroxy-2-butanone 4-phosphate + Formate + H+ | cytosol | 4.1.99.12 | ribB | -
Riboflavin synthase | 4-(1-D-Ribitylamino)-5-aminouracil + 3,4-dihydroxy-2-butanone 4-phosphate -> 6,7-Dimethyl-8-(1-D-ribityl)lumazine + 2 H2O + Phosphate | cytosol | 2.5.1.78, 2.5.1.9 | ribC | -
Riboflavin synthase | 2 6,7-Dimethyl-8-(1-D-ribityl)lumazine -> 4-(1-D-Ribitylamino)-5-aminouracil + Riboflavin C17H20N4O6 | cytosol | 2.5.1.9 | ribE | -
Riboflavin kinase | ATP C10H12N5O13P3 + Riboflavin C17H20N4O6 -> ADP C10H12N5O10P2 + FMN C17H19N4O9P + H+ | cytosol | 2.7.1.26 | ribF | -
FMN adenylyltransferase | ATP C10H12N5O13P3 + FMN C17H19N4O9P + H+ -> FAD + Diphosphate | cytosol | 2.7.7.2 | ribF | -
FMN reductase | FMN C17H19N4O9P + H+ + NADH -> Reduced FMN + NAD+ | cytosol | 1.5.1.-, 1.5.1.36, 1.5.1.39 | ssuE or fre | -
FMN reductase | FMN C17H19N4O9P + H+ + NADPH -> Reduced FMN + NADP+ | cytosol | 1.5.1.-, 1.5.1.38, 1.5.1.39 | ssuE or fre or (cysI and cysJ) | -
Dihydromonapterin reductase | Dihydromonapterin + H+ + NADPH -> NADP+ + Tetrahydromonapterin | cytosol | - | folM | -
1-Deoxy-D-xylulose kinase | ATP C10H12N5O13P3 + 1-deoxy-D-xylulose -> ADP C10H12N5O10P2 + 1-deoxy-D-xylulose 5-phosphate + H+ | cytosol | 2.7.1 | xylB | -
Erythrose 4-phosphate dehydrogenase | D-Erythrose 4-phosphate + H2O + NAD+ <-> 4-Phospho-D-erythronate + 2 H+ + NADH | cytosol | 1.2.1.72 | gapA or epd | -
Erythronate 4-phosphate (4per) dehydrogenase | 4-Phospho-D-erythronate + NAD+ <-> H+ + NADH + 2-Oxo-3-hydroxy-4-phosphobutanoate | cytosol | 1.1.1.290 | pdxB | -
FAD reductase | FAD + H+ + NADH -> FADH2 + NAD+ | cytosol | 1.5.1.36, 1.5.1.37, 1.5.1.45 | fre | -
Formaldehyde dehydrogenase | Hydroxymethylglutathione + NAD+ <-> S-Formylglutathione + H+ + NADH | cytosol | 1.1.1, 1.1.1.284 | frmA | -
S-Formylglutathione hydralase | S-Formylglutathione + H2O -> Formate + Reduced glutathione + H+ | cytosol | 3.1.2.12 | frmB or yeiG | -
Hydroxymethylpyrimidine kinase (ATP) | 4-Amino-5-hydroxymethyl-2-methylpyrimidine + ATP C10H12N5O13P3 -> 4-Amino-2-methyl-5-phosphomethylpyrimidine + ADP C10H12N5O10P2 + H+ | cytosol | 2.7.1.49 | thiD or pdxK | -
GTP cyclohydrolase I | GTP C10H12N5O14P3 + H2O -> 2-Amino-4-hydroxy-6-(erythro-1,2,3-trihydroxypropyl)dihydropteridine triphosphate + Formate + H+ | cytosol | 3.5.4.16 | folE | -
Dihydroneopterin triphosphate pyrophosphatase | 2-Amino-4-hydroxy-6-(erythro-1,2,3-trihydroxypropyl)dihydropteridine triphosphate + H2O -> Dihydroneopterin monophosphate + H+ + Diphosphate | cytosol | 3.6.1.67 | mutT or nudB | -
Dihydroneopterin monophosphate dephosphorylase | Dihydroneopterin monophosphate + H2O -> Dihydroneopterin + Phosphate | cytosol | 3.6.1, 3.6.1.- | - | -
Dihydroneopterin aldolase reversible | Dihydroneopterin <-> 6-hydroxymethyl dihydropterin + Glycolaldehyde | cytosol | 4.1.2.25 | folB | -
6-hydroxymethyl-dihydropterin pyrophosphokinase | 6-hydroxymethyl dihydropterin + ATP C10H12N5O13P3 -> 6-hydroxymethyl-dihydropterin pyrophosphate + AMP C10H12N5O7P + H+ | cytosol | 2.7.6.3 | folK | -
GTP cyclohydrolase II (25drapp) | GTP C10H12N5O14P3 + 3 H2O -> 2,5-Diamino-6-(ribosylamino)-4-(3H)-pyrimidinone 5'-phosphate + Formate + 2 H+ + Diphosphate | cytosol | 3.5.4.25 | ribA | -
Diaminohydroxyphosphoribosylaminopryrimidine deaminase (25drapp) | 2,5-Diamino-6-(ribosylamino)-4-(3H)-pyrimidinone 5'-phosphate + H2O + H+ -> 5-Amino-6-(5'-phosphoribosylamino)uracil + Ammonium | cytosol | 3.5.4.26 | ribD | -
5-amino-6-(5-phosphoribosylamino)uracil reductase | 5-Amino-6-(5'-phosphoribosylamino)uracil + H+ + NADPH -> 5-Amino-6-(5'-phosphoribitylamino)uracil + NADP+ | cytosol | 1.1.1.193 | ribD | -
Pyrimidine phosphatase | 5-Amino-6-(5'-phosphoribitylamino)uracil + H2O -> 4-(1-D-Ribitylamino)-5-aminouracil + Phosphate | cytosol | 3.1.3.-, 3.1.3.104 | - | -
Isochorismate synthase | Chorismate <-> Isochorismate | cytosol | 5.4.4.2 | menF | -
Isochorismatase | H2O + Isochorismate -> 2,3-Dihydro-2,3-dihydroxybenzoate + Pyruvate | cytosol | 3.3.2.1 | entB | -
2,3-dihydro-2,3-dihydroxybenzoate dehydrogenase | 2,3-Dihydro-2,3-dihydroxybenzoate + NAD+ <-> 2,3-Dihydroxybenzoate + H+ + NADH | cytosol | 1.3.1.28 | entA | -
2,3-dihydroxybenzoate adenylate synthase | 2,3-Dihydroxybenzoate + ATP C10H12N5O13P3 + H+ -> (2,3-Dihydroxybenzoyl)adenylate + Diphosphate | cytosol | 2.7.7.58 | entE | -
Enterochelin synthase | 3 (2,3-Dihydroxybenzoyl)adenylate + 3 L-seryl-AMP -> 6 AMP C10H12N5O7P + Enterochelin + 9 H+ | cytosol | - | entD | -
Lipoate-ATP adenylate transferase | ATP C10H12N5O13P3 + Lipoate -> Lipoyl-AMP + Diphosphate | cytosol | 2.7.7.63, 6.3.1.20 | lplA | -
Lipoyl-adenylate protein ligase | Lipoyl-AMP -> AMP C10H12N5O7P + Lipoate (protein bound) | cytosol | - | lplA | -
Malonyl-CoA methyltransferase | S-Adenosyl-L-methionine + Malonyl CoA C24H33N7O19P3S -> S-Adenosyl-L-homocysteine + Malonyl-CoA methyl ester | cytosol | - | bioC | -
3-Oxo-glutaryl-[ACP] methyl ester synthase | H+ + Malonyl-[acyl-carrier protein] + Malonyl-CoA methyl ester -> CO2 + CoA + 3-Oxo-glutaryl-[acyl-carrier protein] methyl ester | cytosol | - | fabH | -
3-Oxo-glutaryl-[ACP] methyl ester reductase | H+ + NADPH + 3-Oxo-glutaryl-[acyl-carrier protein] methyl ester -> 3-Hydroxyglutaryl-[acyl-carrier protein] methyl ester + NADP+ | cytosol | - | fabG | -
3-Oxo-glutaryl-[ACP] methyl ester dehydratase | 3-Hydroxyglutaryl-[acyl-carrier protein] methyl ester -> Enoylglutaryl-[acyl-carrier protein] methyl ester + H2O | cytosol | 4.2.1.59 | fabZ | -
Enoylglutaryl-[ACP] methyl ester reductase | Enoylglutaryl-[acyl-carrier protein] methyl ester + H+ + NADPH -> Glutaryl-[acyl-carrier protein] methyl ester + NADP+ | cytosol | 1.3.1.10 | fabI | -
3-Oxo-pimeloyl-[ACP] methyl ester synthase | Glutaryl-[acyl-carrier protein] methyl ester + H+ + Malonyl-[acyl-carrier protein] -> Acyl carrier protein + CO2 + 3-Oxo-pimeloyl-[acyl-carrier protein] methyl ester | cytosol | - | fabB | -
3-Oxo-pimeloyl-[ACP] methyl ester reductase | H+ + NADPH + 3-Oxo-pimeloyl-[acyl-carrier protein] methyl ester -> 3-Hydroxypimeloyl-[acyl-carrier protein] methyl ester + NADP+ | cytosol | - | fabG | -
3-Oxo-pimeloyl-[ACP] methyl ester dehydratase | 3-Hydroxypimeloyl-[acyl-carrier protein] methyl ester -> Enoylpimeloyl-[acyl-carrier protein] methyl ester + H2O | cytosol | 4.2.1.59 | fabZ | -
Enoylpimeloyl-[ACP] methyl ester reductase | Enoylpimeloyl-[acyl-carrier protein] methyl ester + H+ + NADPH -> NADP+ + Pimeloyl-[acyl-carrier protein] methyl ester | cytosol | 1.3.1.10 | fabI | -
Pimeloyl-[ACP] methyl ester esterase | H2O + Pimeloyl-[acyl-carrier protein] methyl ester -> Methanol + Pimeloyl-[acyl-carrier protein] | cytosol | 3.1.1.85 | bioH | -
3-methyl-2-oxobutanoate hydroxymethyltransferase | 3-Methyl-2-oxobutanoate + H2O + 5,10-Methylenetetrahydrofolate -> 2-Dehydropantoate + 5,6,7,8-Tetrahydrofolate | cytosol | 2.1.2.11 | panB | -
2-dehydropantoate 2-reductase | 2-Dehydropantoate + H+ + NADPH -> NADP+ + (R)-Pantoate | cytosol | 1.1.1.169 | panE or ilvC | -
Nicotinamide-nucleotide adenylyltransferase | ATP C10H12N5O13P3 + H+ + NMN C11H14N2O8P -> NAD+ + Diphosphate | cytosol | 2.7.7.1, 2.7.7.18 | nadD or nadR | -
NAD kinase | ATP C10H12N5O13P3 + NAD+ -> ADP C10H12N5O10P2 + H+ + NADP+ | cytosol | 2.7.1.23 | nadK | -
NAD synthase (nh3) | ATP C10H12N5O13P3 + Deamino-NAD+ + Ammonium -> AMP C10H12N5O7P + H+ + NAD+ + Diphosphate | cytosol | 6.3.1.5, 6.3.5.1 | nadE | -
Octanoate non-lipoylated apo domain ligase | ATP C10H12N5O13P3 + H+ + Octanoate (n-C8:0) -> AMP C10H12N5O7P + Octanoate (protein bound) + Diphosphate | cytosol | - | lplA | -
Alpha-ribazole 5-phosphate phosphatase | N1-(5-Phospho-alpha-D-ribosyl)-5,6-dimethylbenzimidazole + H2O -> Phosphate + N1-(alpha-D-ribosyl)-5,6-dimethylbenzimidazole | cytosol | 3.1.3.73 | cobC | -
Adenosylcobalamin 5'-phosphate synthase | Adenosine-GDP-cobinamide + N1-(alpha-D-ribosyl)-5,6-dimethylbenzimidazole -> Adenosylcobalamin + GMP C10H12N5O8P + H+ | cytosol | 2.7.8.26 | cobS | -
(L-seryl)adenylate synthase | ATP C10H12N5O13P3 + H+ + L-Serine <-> Diphosphate + L-seryl-AMP | cytosol | - | entF | -
Pyridoxamine kinase | ATP C10H12N5O13P3 + Pyridoxamine -> ADP C10H12N5O10P2 + H+ + Pyridoxamine 5'-phosphate | cytosol | 2.7.1.35 | pdxK | -
Pyridoxine kinase | ATP C10H12N5O13P3 + Pyridoxine -> ADP C10H12N5O10P2 + H+ + Pyridoxine 5'-phosphate | cytosol | 2.7.1.35 | pdxK | -
Tyrosine lyase | S-Adenosyl-L-methionine + NADPH + L-Tyrosine -> P-Cresol + 5'-Deoxyadenosine + Dehydroglycine + H+ + L-Methionine + NADP+ | cytosol | 4.1.99.19 | thiG | -

Subsystem: Cofactor and Prosthetic Group Biosynthesis